Histidine metabolism in Saccharomyces cerevisiae S288C
Subsystem of The Consensus Genome-Scale Metabolic Model of Yeast (SysBioChalmers/yeast-GEM), a genome-scale metabolic model of Saccharomyces cerevisiae S288C. It holds 13 reactions and 10 genes.

reaction | equation | compartment | EC | gene rule | PMID
ATP phosphoribosyltransferase | ATP + PRPP -> 5-phosphoribosyl-ATP + diphosphate | cytoplasm | 2.4.2.17 | HIS1 | -
phosphoribosyl-ATP pyrophosphatase | 5-phosphoribosyl-ATP + H2O -> 1-(5-phosphoribosyl)-5'-AMP + diphosphate + H+ | cytoplasm | 1.1.1.23, 3.5.4.19, 3.6.1.31 | HIS4 | -
phosphoribosyl-AMP cyclohydrolase | 1-(5-phosphoribosyl)-5'-AMP + H2O -> 1-(5-phospho-D-ribosyl)-5-[(5-phospho-D-ribosylamino)methylideneamino]imidazole-4-carboxamide | cytoplasm | 1.1.1.23, 3.5.4.19, 3.6.1.31 | HIS4 | 7049842
1-(5-phosphoribosyl)-5-[(5-phosphoribosylamino)methylideneamino)imidazole-4-carboxamide isomerase | 1-(5-phospho-D-ribosyl)-5-[(5-phospho-D-ribosylamino)methylideneamino]imidazole-4-carboxamide -> 5-[(5-phospho-1-deoxy-D-ribulos-1-ylamino)methylideneamino]-1-(5-phospho-D-ribosyl)imidazole-4-carboxamide | cytoplasm | 5.3.1.16 | HIS6 | -
Imidazole-glycerol-3-phosphate synthase | 5-[(5-phospho-1-deoxy-D-ribulos-1-ylamino)methylideneamino]-1-(5-phospho-D-ribosyl)imidazole-4-carboxamide + L-glutamine -> AICAR + D-erythro-1-(imidazol-4-yl)glycerol 3-phosphate + H+ + L-glutamate | cytoplasm | 2.4.2.-, 4.1.3.- | HIS7 | -
imidazoleglycerol-phosphate dehydratase | D-erythro-1-(imidazol-4-yl)glycerol 3-phosphate -> 3-(imidazol-4-yl)-2-oxopropyl dihydrogen phosphate + H2O | cytoplasm | 4.2.1.19 | HIS3 | -
histidinol-phosphate transaminase | 3-(imidazol-4-yl)-2-oxopropyl dihydrogen phosphate + L-glutamate -> 2-oxoglutarate + L-histidinol phosphate | cytoplasm | 2.6.1.9 | HIS5 | -
histidinol-phosphatase | H2O + L-histidinol phosphate -> L-histidinol + phosphate | cytoplasm | 3.1.3.15 | HIS2 | -
histidinol dehydrogenase | H2O + L-histidinol + 2 NAD -> 3 H+ + L-histidine + 2 NADH | cytoplasm | 1.1.1.23, 3.5.4.19, 3.6.1.31 | HIS4 | -
hnRNP arginine N-methyltransferase | L-histidine + S-adenosyl-L-methionine -> H+ + N(pros)-methyl-L-histidine + S-adenosyl-L-homocysteine | cytoplasm | 2.1.1.- | HMT1 | 8647869
S-adenosyl-L-methionine:carnosine N-methyltransferase | S-adenosyl-L-methionine + carnosine <-> H+ + S-adenosyl-L-homocysteine + anserine | cytoplasm | 2.1.1.22 | YNL092W | -
raffinose invertase | H2O + raffinose -> D-fructose + melibiose | extracellular | - | - | 4967422
Imidazole acetaldehyde:NAD+ oxidoreductase | H2O + NAD + Imidazole-4-acetaldehyde <-> 2 H+ + NADH + Imidazole-4-acetate | cytoplasm | 1.2.1.3 | HFD1 | -